One subsystem of Path2Models BMID000000141567, a genome-scale metabolic model of Burkholderia xenovorans (strain LB400): 25 reactions and 102 genes.
The model assigns no subsystems; reactions are grouped by the KEGG pathway of their KEGG reaction, so a group may be only a fragment of its pathway. Arrows are two-way because the pipeline did not curate directions.

1. butanoyl-CoA:acetyl-CoA C-butanoyltransferase, EC 2.3.1.155, 2.3.1.16, 2.3.1.9
   CoA + 3-oxohexanoyl-CoA ⇌ acetyl-CoA(4-) + butanoyl-CoA  (intracellular)
   Genes: Bxe_A2273 or Bxe_A2335 or Bxe_A2342 or Bxe_A2763 or Bxe_A2777 or Bxe_A4255 or Bxe_B0377 or Bxe_B0739 or Bxe_C0281 or Bxe_C0332 or Bxe_C0574 or Bxe_C0915 or Bxe_A0469 or Bxe_A2764 or Bxe_A4036 or Bxe_B2167 or Bxe_C0597

2. Hexanoyl-CoA:acetyl-CoA C-acyltransferase, EC 2.3.1.155, 2.3.1.16, 2.3.1.9
   CoA + 3-oxooctanoyl-CoA ⇌ acetyl-CoA(4-) + hexanoyl-CoA  (intracellular)
   Genes: Bxe_A0469 or Bxe_A2764 or Bxe_A4036 or Bxe_B2167 or Bxe_C0597

3. Octanoyl-CoA:acetyl-CoA C-acyltransferase, EC 2.3.1.155, 2.3.1.16, 2.3.1.9
   CoA + 3-oxodecanoyl-CoA ⇌ acetyl-CoA(4-) + octanoyl-CoA(4-)  (intracellular)
   Genes: Bxe_A0469 or Bxe_A2764 or Bxe_A4036 or Bxe_B2167 or Bxe_C0597

4. Decanoyl-CoA:acetyl-CoA C-acyltransferase, EC 2.3.1.155, 2.3.1.16, 2.3.1.9
   CoA + 3-oxolauroyl-CoA ⇌ acetyl-CoA(4-) + decanoyl-CoA  (intracellular)
   Genes: Bxe_A0469 or Bxe_A2764 or Bxe_A4036 or Bxe_B2167 or Bxe_C0597

5. Lauroyl-CoA:acetyl-CoA C-acyltransferase, EC 2.3.1.155, 2.3.1.16, 2.3.1.9
   CoA + 3-oxotetradecanoyl-CoA ⇌ acetyl-CoA(4-) + lauroyl-CoA(4-)  (intracellular)
   Genes: Bxe_A0469 or Bxe_A2764 or Bxe_A4036 or Bxe_B2167 or Bxe_C0597

6. myristoyl-CoA:acetylCoA C-myristoyltransferase, EC 2.3.1.155, 2.3.1.16, 2.3.1.9
   CoA + 3-oxopalmitoyl-CoA(4-) ⇌ acetyl-CoA(4-) + myristoyl-CoA(4-)  (intracellular)
   Genes: Bxe_A0469 or Bxe_A2764 or Bxe_A4036 or Bxe_B2167 or Bxe_C0597

7. trans-Tetradec-2-enoyl-CoA reductase, EC 1.3.1.38, 1.3.1.8
   H(+) + NADPH + trans-tetradec-2-enoyl-CoA ⇌ myristoyl-CoA(4-) + NADP(+)  (intracellular)
   Genes: Bxe_A2526 or Bxe_A2768 or Bxe_A2774 or Bxe_A3188 or Bxe_B0278 or Bxe_B2584 or Bxe_B2724 or Bxe_B2741 or Bxe_C0279 or Bxe_C0426 or Bxe_C0602 or Bxe_C0604 or Bxe_C0617 or Bxe_C0655 or Bxe_C0702 or Bxe_C0852

8. hexadecanoyl-CoA:NADP+ trans-2-oxidoreductase, EC 1.3.1.38, 1.3.1.8
   H(+) + (E)-hexadec-2-enoyl-CoA + NADPH ⇌ NADP(+) + palmitoyl-CoA  (intracellular)
   Genes: Bxe_A2526 or Bxe_A2768 or Bxe_A2774 or Bxe_A3188 or Bxe_B0278 or Bxe_B2584 or Bxe_B2724 or Bxe_B2741 or Bxe_C0279 or Bxe_C0426 or Bxe_C0602 or Bxe_C0604 or Bxe_C0617 or Bxe_C0655 or Bxe_C0702 or Bxe_C0852

9. trans-Dodec-2-enoyl-CoA reductase, EC 1.3.1.38, 1.3.1.8
   H(+) + NADPH + trans-dodec-2-enoyl-CoA(4-) ⇌ lauroyl-CoA(4-) + NADP(+)  (intracellular)
   Genes: Bxe_A2526 or Bxe_A2768 or Bxe_A2774 or Bxe_A3188 or Bxe_B0278 or Bxe_B2584 or Bxe_B2724 or Bxe_B2741 or Bxe_C0279 or Bxe_C0426 or Bxe_C0602 or Bxe_C0604 or Bxe_C0617 or Bxe_C0655 or Bxe_C0702 or Bxe_C0852

10. trans-Dec-2-enoyl-CoA reductase, EC 1.3.1.38, 1.3.1.8
   H(+) + trans-dec-2-enoyl-CoA + NADPH ⇌ decanoyl-CoA + NADP(+)  (intracellular)
   Genes: Bxe_A2526 or Bxe_A2768 or Bxe_A2774 or Bxe_A3188 or Bxe_B0278 or Bxe_B2584 or Bxe_B2724 or Bxe_B2741 or Bxe_C0279 or Bxe_C0426 or Bxe_C0602 or Bxe_C0604 or Bxe_C0617 or Bxe_C0655 or Bxe_C0702 or Bxe_C0852

11. trans-Oct-2-enoyl-CoA reductase, EC 1.3.1.38, 1.3.1.8
   H(+) + NADPH + trans-oct-2-enoyl-CoA ⇌ octanoyl-CoA(4-) + NADP(+)  (intracellular)
   Genes: Bxe_A2526 or Bxe_A2768 or Bxe_A2774 or Bxe_A3188 or Bxe_B0278 or Bxe_B2584 or Bxe_B2724 or Bxe_B2741 or Bxe_C0279 or Bxe_C0426 or Bxe_C0602 or Bxe_C0604 or Bxe_C0617 or Bxe_C0655 or Bxe_C0702 or Bxe_C0852

12. trans-Hex-2-enoyl-CoA reductase, EC 1.3.1.38, 1.3.1.8
   H(+) + NADPH + trans-hex-2-enoyl-CoA ⇌ NADP(+) + hexanoyl-CoA  (intracellular)
   Genes: Bxe_A2526 or Bxe_A2768 or Bxe_A2774 or Bxe_A3188 or Bxe_B0278 or Bxe_B2584 or Bxe_B2724 or Bxe_B2741 or Bxe_C0279 or Bxe_C0426 or Bxe_C0602 or Bxe_C0604 or Bxe_C0617 or Bxe_C0655 or Bxe_C0702 or Bxe_C0852

13. Palmitoyl-CoA hydrolase, EC 3.1.2.2, 3.1.2.22
   H2O + palmitoyl-CoA ⇌ H(+) + palmitate + CoA  (intracellular)
   Genes: Bxe_A4028 or Bxe_B0359 or Bxe_A2289 or Bxe_A0474 or Bxe_A2746 or Bxe_A2778 or Bxe_B0702 or Bxe_B2539 or Bxe_C0318 or Bxe_C0707 or Bxe_C0867 or MetaCyc_GJII_7292_MONOMER

14. (S)-hydroxyhexanoyl-CoA:NAD+ oxidoreductase, EC 1.1.1.211, 1.1.1.35
   H(+) + NADH(2-) + 3-oxohexanoyl-CoA ⇌ (S)-3-hydroxyhexanoyl-CoA + NAD(+)  (intracellular)
   Genes: Bxe_A1391 or Bxe_A2274 or Bxe_A4037 or Bxe_C0280

15. (S)-Hydroxyhexanoyl-CoA hydro-lyase, EC 4.2.1.-, 4.2.1.17, 4.2.1.74
   H2O + trans-hex-2-enoyl-CoA ⇌ (S)-3-hydroxyhexanoyl-CoA  (intracellular)
   Genes: Bxe_A0471 or Bxe_A3896 or Bxe_A4233 or Bxe_C0280

16. (S)-hydroxyoctanoyl-CoA:NAD+ oxidoreductase, EC 1.1.1.211, 1.1.1.35
   H(+) + NADH(2-) + 3-oxooctanoyl-CoA ⇌ (S)-3-hydroxyoctanoyl-CoA + NAD(+)  (intracellular)
   Genes: Bxe_A1391 or Bxe_A2274 or Bxe_A4037 or Bxe_C0280

17. (S)-Hydroxyoctanoyl-CoA hydro-lyase, EC 4.2.1.17, 4.2.1.74
   H2O + trans-oct-2-enoyl-CoA ⇌ (S)-3-hydroxyoctanoyl-CoA  (intracellular)
   Genes: Bxe_A0471 or Bxe_A3896 or Bxe_A4233 or Bxe_C0280

18. (S)-hydroxydecanoyl-CoA:NAD+ oxidoreductase, EC 1.1.1.211, 1.1.1.35
   H(+) + NADH(2-) + 3-oxodecanoyl-CoA ⇌ (S)-3-hydroxydecanoyl-CoA + NAD(+)  (intracellular)
   Genes: Bxe_A1391 or Bxe_A2274 or Bxe_A4037 or Bxe_C0280

19. (S)-Hydroxydecanoyl-CoA hydro-lyase, EC 4.2.1.17, 4.2.1.74
   H2O + trans-dec-2-enoyl-CoA ⇌ (S)-3-hydroxydecanoyl-CoA  (intracellular)
   Genes: Bxe_A0471 or Bxe_A3896 or Bxe_A4233 or Bxe_C0280 or MetaCyc_GJII_7941_MONOMER or MetaCyc_GJII_7975_MONOMER or MetaCyc_GJII_8439_MONOMER or MetaCyc_GJII_8576_MONOMER or MetaCyc_GJII_5740_MONOMER or MetaCyc_GJII_5747_MONOMER or MetaCyc_GJII_5755_MONOMER or MetaCyc_GJII_1741_MONOMER or MetaCyc_GJII_2455_MONOMER or MetaCyc_GJII_7903_MONOMER or MetaCyc_GJII_7904_MONOMER or MetaCyc_GJII_7921_MONOMER or MetaCyc_GJII_7923_MONOMER or MetaCyc_GJII_7932_MONOMER or MetaCyc_GJII_7976_MONOMER or MetaCyc_GJII_7984_MONOMER or MetaCyc_GJII_8169_MONOMER or MetaCyc_GJII_8220_MONOMER or MetaCyc_GJII_8221_MONOMER or MetaCyc_GJII_8257_MONOMER or MetaCyc_GJII_8297_MONOMER or MetaCyc_GJII_8427_MONOMER or MetaCyc_GJII_8488_MONOMER or MetaCyc_GJII_8508_MONOMER or MetaCyc_GJII_8521_MONOMER or MetaCyc_GJII_8542_MONOMER or MetaCyc_GJII_8545_MONOMER or MetaCyc_GJII_8687_MONOMER or MetaCyc_GJII_4828_MONOMER or MetaCyc_GJII_4902_MONOMER or MetaCyc_GJII_5110_MONOMER or MetaCyc_GJII_6500_MONOMER or MetaCyc_GJII_6562_MONOMER or MetaCyc_GJII_6563_MONOMER or MetaCyc_GJII_6644_MONOMER or MetaCyc_GJII_6689_MONOMER or MetaCyc_GJII_7372_MONOMER or MetaCyc_GJII_234_MONOMER or MetaCyc_GJII_433_MONOMER or MetaCyc_GJII_573_MONOMER or MetaCyc_GJII_899_MONOMER or MetaCyc_GJII_900_MONOMER or MetaCyc_GJII_1290_MONOMER or MetaCyc_GJII_1718_MONOMER or MetaCyc_GJII_1734_MONOMER or MetaCyc_GJII_2031_MONOMER or MetaCyc_GJII_3113_MONOMER or MetaCyc_GJII_3552_MONOMER or MetaCyc_GJII_4085_MONOMER or MetaCyc_GJII_4088_MONOMER

20. (S)-3-hydroxydodecanoyl-CoA:NAD+ oxidoreductase, EC 1.1.1.211, 1.1.1.35
   H(+) + NADH(2-) + 3-oxolauroyl-CoA ⇌ (S)-3-hydroxylauroyl-CoA + NAD(+)  (intracellular)
   Genes: Bxe_A1391 or Bxe_A2274 or Bxe_A4037 or Bxe_C0280

21. (S)-3-Hydroxydodecanoyl-CoA hydro-lyase, EC 4.2.1.17, 4.2.1.74
   H2O + trans-dodec-2-enoyl-CoA(4-) ⇌ (S)-3-hydroxylauroyl-CoA  (intracellular)
   Genes: Bxe_A0471 or Bxe_A3896 or Bxe_A4233 or Bxe_C0280

22. (S)-3-Hydroxytetradecanoyl-CoA:NAD+ oxidoreductase, EC 1.1.1.211, 1.1.1.35
   H(+) + NADH(2-) + 3-oxotetradecanoyl-CoA ⇌ (S)-3-hydroxytetradecanoyl-CoA + NAD(+)  (intracellular)
   Genes: Bxe_A1391 or Bxe_A2274 or Bxe_A4037 or Bxe_C0280

23. (S)-3-Hydroxytetradecanoyl-CoA hydro-lyase, EC 4.2.1.17, 4.2.1.74
   H2O + trans-tetradec-2-enoyl-CoA ⇌ (S)-3-hydroxytetradecanoyl-CoA  (intracellular)
   Genes: Bxe_A0471 or Bxe_A3896 or Bxe_A4233 or Bxe_C0280

24. (S)-3-Hydroxyhexadecanoyl-CoA:NAD+ oxidoreductase, EC 1.1.1.211, 1.1.1.35
   H(+) + NADH(2-) + 3-oxopalmitoyl-CoA(4-) ⇌ NAD(+) + (S)-3-hydroxypalmitoyl-CoA  (intracellular)
   Genes: Bxe_A1391 or Bxe_A2274 or Bxe_A4037 or Bxe_C0280

25. (S)-3-Hydroxyhexadecanoyl-CoA hydro-lyase, EC 4.2.1.17, 4.2.1.74
   H2O + (E)-hexadec-2-enoyl-CoA ⇌ (S)-3-hydroxypalmitoyl-CoA  (intracellular)
   Genes: Bxe_A0471 or Bxe_A3896 or Bxe_A4233 or Bxe_C0280

Subsystem: Fatty acid elongation